GFM_MEintmetabat1363_SEED_model (celawson87/reverseEcology): One carbon pool by folate
Organism: an organism or community that the file does not name
4 reactions and 3 genes.
The model file names no subsystems; reactions are grouped by the subsystem or pathway that their identifiers have in BiGG, VMH, KEGG or MetaCyc, so a group may be only a fragment of its pathway.

- ATP + Tetrahydrofolate + Formate <=> 10-Formyltetrahydrofolate + Phosphate + ADP in the cytosol_0. Formate:tetrahydrofolate ligase (ADP-forming) (EC 3.5.4.9), encoded by kb|g.236098.CDS.716.
- H2O + 5-10-Methenyltetrahydrofolate <=> 10-Formyltetrahydrofolate + H+ in the cytosol_0. 5,10-Methenyltetrahydrofolate 5-hydrolase(decyclizing) (EC 3.5.4.9), encoded by (kb|g.236098.CDS.91 and kb|g.236098.CDS.91) or kb|g.236098.CDS.716.
- NADP + 5-10-Methylenetetrahydrofolate <=> 5-10-Methenyltetrahydrofolate + NADPH in the cytosol_0. 5,10-methylenetetrahydrofolate:NADP+ oxidoreductase (EC 1.5.1.5), encoded by kb|g.236098.CDS.91 and kb|g.236098.CDS.91.
- ATP + 5-Formyltetrahydrofolate => 5-10-Methenyltetrahydrofolate + Phosphate + ADP in the cytosol_0. 5-Formyltetrahydrofolate cyclo-ligase (ADP-forming) (EC 6.3.3.2), encoded by kb|g.236098.CDS.583.

Genes: kb|g.236098.CDS.716, kb|g.236098.CDS.91, kb|g.236098.CDS.583